Pentose and glucuronate interconversions in Bacillus cereus BAG1X2 1
Subsystem of AGORA2 Bacillus cereus BAG1X2 1, a genome-scale metabolic model of Bacillus cereus BAG1X2 1, version 2.01. It holds 14 reactions and 30 genes.

- L-arabinitol + NADP+ <-> L-arabinose + H+ + NADPH in the cytosol. L-arabinitol:NADP oxidoreductase (EC 1.1.1.21), encoded by ICI_RS19555 or ICI_RS00560 or ICI_RS24380.
- L-arabinose <-> L-Ribulose in the cytosol. L-arabinose isomerase (EC 5.3.1.4), encoded by ICI_RS15085 or ICI_RS13990 or ICI_RS09770 or ICI_RS28740.
- 2-Dehydro-3-deoxy-D-gluconate + ATP -> 2-Dehydro-3-deoxy-D-gluconate 6-phosphate + ADP + H+ in the cytosol. 2-dehydro-3-deoxygluconokinase (EC 2.7.1.178, 2.7.1.45), encoded by ICI_RS03145.
- D-ribose <-> D-ribulose in the cytosol. D ribose aldose ketose isomerase, encoded by ICI_RS05465.
- GDP-L-gulose <-> GDP-L-galactose in the cytosol. GDP-L-gulose-epimerase, encoded by ICI_RS27830.
- phosphate + GDP-L-galactose <-> D-galactopyranose 1-phosphate + GDP + H+ in the cytosol. GDP-L-galactose phosphorylase, encoded by WP_016082249.1.
- L-Galactono-1,4-lactone + O2 <-> L-ascorbate + Hydrogen peroxide + H+ in the cytosol. L-Galactono-1,4-lactone:oxygen 3-oxidoreductase, encoded by WP_016081677.1 or WP_016082576.1.
- gamma-D-Galactonolactone + H2O <-> D-Galactonate + H+ in the cytosol. D-Galactono-1,4-lactone hydroxyacylhydrolase, encoded by WP_016079517.1.
- ATP + D-Galacturonate <-> ADP + D-Galacturonate 1-phosphate in the cytosol. ATP:D-galacturonate 1-phosphotransferase, encoded by ICI_RS14365 or WP_016081094.1 or ICI_RS14130 or WP_016081135.1 or WP_000537080.1.
- L-Ribulose 5-phosphate <-> L-Xylulose 5-phosphate in the cytosol. L-ribulose-5-phosphate 3-epimerase (EC 5.1.3.22, 5.-.-.-), encoded by 1053173.3.3740_38.peg.
- Undecaprenyl phosphate + UDP-D-galactose(2-) <-> alpha-D-Galactosyl-diphosphoundecaprenol + UMP in the cytosol. UDP galactose:undecaprenyl-phosphate galactose phosphotransferase, encoded by ICI_RS25310 or ICI_RS07150 or WP_016082220.1 or ICI_RS31170.
- UDP-N-acetyl-D-glucosaminouronate <-> UDP-N-acetyl-D-galactosaminuronic acid in the cytosol. UDP-N-acetyl-D-glucosaminuronate 4-epimerase, encoded by ICI_RS27830.
- H2O + 2 NAD+ + UDPglucose <-> 3 H+ + 2 NADH + UDP-D-glucuronate in the cytosol. UDPglucoseNAD+ oxidoreductase (EC 1.1.1.22), encoded by ICI_RS01890 or ICI_RS25270 or ICI_RS27835 or ICI_RS24930.
- aldehydo-D-xylose <-> D-xylulose in the cytosol. xylose isomerase (EC 5.3.1.5), encoded by WP_016079893.1 or ICI_RS23560.

Genes: ICI_RS19555, ICI_RS00560, ICI_RS24380, ICI_RS15085, ICI_RS13990, ICI_RS09770, ICI_RS28740, ICI_RS03145, ICI_RS05465, WP_016082249.1, ICI_RS27830, WP_016081677.1, WP_016082576.1, WP_016079517.1, ICI_RS14365, WP_016081094.1, ICI_RS14130, WP_016081135.1, WP_000537080.1, 1053173.3.3740_38.peg, ICI_RS25310, ICI_RS07150, WP_016082220.1, ICI_RS31170, ICI_RS01890, ICI_RS25270, ICI_RS27835, ICI_RS24930, WP_016079893.1, ICI_RS23560